Path2Models BMID000000140906: Lysine degradation
Organism: Corynebacterium diphtheriae (strain CDCE 8392)
2 reactions and 4 genes.
The model assigns no subsystems; reactions are grouped by the KEGG pathway of their KEGG reaction, so a group may be only a fragment of its pathway. Arrows are two-way because the pipeline did not curate directions.

1. (S)-3-Hydroxybutanoyl-CoA hydro-lyase (MNXR1863_i), EC 4.2.1.-, 4.2.1.116, 4.2.1.17, 4.2.1.55
   H2O + crotonoyl-CoA(4-) <=> (S)-3-hydroxybutanoyl-CoA(4-)  (intracellular)
   Genes: CDCE8392_0725 or MetaCyc_GHJP_744_MONOMER or MetaCyc_GHJP_817_MONOMER

2. Glutaryl-CoA:dihydrolipoamide S-succinyltransferase (MNXR15077_i), EC 2.3.1.61
   dihydrolipoylprotein + glutaryl-CoA(5-) <=> CoA + [Dihydrolipoyllysine-residue succinyltransferase] S-glutaryldihydrolipoyllysine  (intracellular)
   Genes: CDCE8392_1545